One subsystem of iECNA114_1301 (pascalaldo/bigg_models_data), a genome-scale metabolic model of an organism or community that the file does not name: 328 reactions and 232 genes (part 1 of 2).

reaction | equation | compartment | EC | gene rule | PMID
1,2 diacylglycerol transport via flipping (periplasm to cytoplasm, n-C12:0) | 1,2-Diacyl-sn-glycerol (didodecanoyl, n-C12:0) [periplasm] => 1,2-Diacyl-sn-glycerol (didodecanoyl, n-C12:0) [cytosol] | several | - | - | -
1,2 diacylglycerol transport via flipping (periplasm to cytoplasm, n-C14:0) | 1,2-Diacyl-sn-glycerol (ditetradecanoyl, n-C14:0) [periplasm] => 1,2-Diacyl-sn-glycerol (ditetradecanoyl, n-C14:0) [cytosol] | several | - | - | -
1,2 diacylglycerol transport via flipping (periplasm to cytoplasm, n-C14:1) | 1,2-Diacyl-sn-glycerol (ditetradec-7-enoyl, n-C14:1) [periplasm] => 1,2-Diacyl-sn-glycerol (ditetradec-7-enoyl, n-C14:1) [cytosol] | several | - | - | -
1,2 diacylglycerol transport via flipping (periplasm to cytoplasm, n-C16:0) | 1,2-Diacyl-sn-glycerol (dihexadecanoyl, n-C16:0) [periplasm] => 1,2-Diacyl-sn-glycerol (dihexadecanoyl, n-C16:0) [cytosol] | several | - | - | -
1,2 diacylglycerol transport via flipping (periplasm to cytoplasm, n-C16:1) | 1,2-Diacyl-sn-glycerol (dihexadec-9-enoyl, n-C16:1) [periplasm] => 1,2-Diacyl-sn-glycerol (dihexadec-9-enoyl, n-C16:1) [cytosol] | several | - | - | -
1,2 diacylglycerol transport via flipping (periplasm to cytoplasm, n-C18:0) | 1,2-Diacyl-sn-glycerol (dioctadecanoyl, n-C18:0) [periplasm] => 1,2-Diacyl-sn-glycerol (dioctadecanoyl, n-C18:0) [cytosol] | several | - | - | -
1,2 diacylglycerol transport via flipping (periplasm to cytoplasm, n-C18:1) | 1,2-Diacyl-sn-glycerol (dioctadec-11-enoyl, n-C18:1) [periplasm] => 1,2-Diacyl-sn-glycerol (dioctadec-11-enoyl, n-C18:1) [cytosol] | several | - | - | -
(R)-Propane-1,2-diol facilitated transport (periplasm) | (R)-Propane-1,2-diol [periplasm] <=> (R)-Propane-1,2-diol [cytosol] | several | - | - | -
(S)-Propane-1,2-diol facilitated transport (periplasm) | (S)-Propane-1,2-diol [periplasm] <=> (S)-Propane-1,2-diol [cytosol] | several | - | - | -
1,4-alpha-D-glucan transport via ABC system (periplasm) | ATP [cytosol] + H2O [cytosol] + 1,4-alpha-D-glucan [periplasm] => Phosphate [cytosol] + H+ [cytosol] + ADP [cytosol] + 1,4-alpha-D-glucan [cytosol] | several | - | ECNA114_4191 and ECNA114_4190 and ECNA114_4189 and ECNA114_4192 | -
2,3-diaminopropionate transport in via proton symport | 2,3-diaminopropionate [periplasm] + H+ [periplasm] => 2,3-diaminopropionate [cytosol] + H+ [cytosol] | several | - | - | -
2-Acyl-sn-glycero-3-phosphatidate (n-C12:0) transporter via facilitated diffusion (periplasm) | 2-dodecanoyl-sn-glycerol 3-phosphate [periplasm] => 2-dodecanoyl-sn-glycerol 3-phosphate [cytosol] | several | - | ECNA114_2895 | -
2-Acyl-sn-glycero-3-phosphatidate (n-C14:0) transporter via facilitated diffusion (periplasm) | 2-tetradecanoyl-sn-glycerol 3-phosphate [periplasm] => 2-tetradecanoyl-sn-glycerol 3-phosphate [cytosol] | several | - | ECNA114_2895 | -
2-Acyl-sn-glycero-3-phosphatidate (n-C14:1) transporter via facilitated diffusion (periplasm) | 2-tetradec-7-enoyl-sn-glycerol 3-phosphate [periplasm] => 2-tetradec-7-enoyl-sn-glycerol 3-phosphate [cytosol] | several | - | ECNA114_2895 | -
2-Acyl-sn-glycero-3-phosphatidate (n-C16:0) transporter via facilitated diffusion (periplasm) | 2-hexadecanoyl-sn-glycerol 3-phosphate [periplasm] => 2-hexadecanoyl-sn-glycerol 3-phosphate [cytosol] | several | - | ECNA114_2895 | -
2-Acyl-sn-glycero-3-phosphatidate (n-C16:1) transporter via facilitated diffusion (periplasm) | 2-hexadec-9-enoyl-sn-glycerol 3-phosphate [periplasm] => 2-hexadec-9-enoyl-sn-glycerol 3-phosphate [cytosol] | several | - | ECNA114_2895 | -
2-Acyl-sn-glycero-3-phosphatidate (n-C18:0) transporter via facilitated diffusion (periplasm) | 2-octadecanoyl-sn-glycerol 3-phosphate [periplasm] => 2-octadecanoyl-sn-glycerol 3-phosphate [cytosol] | several | - | ECNA114_2895 | -
2-Acyl-sn-glycero-3-phosphatidate (n-C18:1) transporter via facilitated diffusion (periplasm) | 2-octadec-11-enoyl-sn-glycerol 3-phosphate [periplasm] => 2-octadec-11-enoyl-sn-glycerol 3-phosphate [cytosol] | several | - | ECNA114_2895 | -
2-Acyl-sn-glycero-3-phosphoethanolamine (n-C12:0) transporter via facilitated diffusion (periplasm) | 2-Acyl-sn-glycero-3-phosphoethanolamine (n-C12:0) [periplasm] => 2-Acyl-sn-glycero-3-phosphoethanolamine (n-C12:0) [cytosol] | several | - | ECNA114_2895 | -
2-Acyl-sn-glycero-3-phosphoethanolamine (n-C14:0) transporter via facilitated diffusion (periplasm) | 2-Acyl-sn-glycero-3-phosphoethanolamine (n-C14:0) [periplasm] => 2-Acyl-sn-glycero-3-phosphoethanolamine (n-C14:0) [cytosol] | several | - | ECNA114_2895 | -
2-Acyl-sn-glycero-3-phosphoethanolamine (n-C14:1) transporter via facilitated diffusion (periplasm) | 2-Acyl-sn-glycero-3-phosphoethanolamine (n-C14:1) [periplasm] => 2-Acyl-sn-glycero-3-phosphoethanolamine (n-C14:1) [cytosol] | several | - | ECNA114_2895 | -
2-Acyl-sn-glycero-3-phosphoethanolamine (n-C16:0) transporter via facilitated diffusion (periplasm) | 2-Acyl-sn-glycero-3-phosphoethanolamine (n-C16:0) [periplasm] => 2-Acyl-sn-glycero-3-phosphoethanolamine (n-C16:0) [cytosol] | several | - | ECNA114_2895 | -
2-Acyl-sn-glycero-3-phosphoethanolamine (n-C16:1) transporter via facilitated diffusion (periplasm) | 2-Acyl-sn-glycero-3-phosphoethanolamine (n-C16:1) [periplasm] => 2-Acyl-sn-glycero-3-phosphoethanolamine (n-C16:1) [cytosol] | several | - | ECNA114_2895 | -
2-Acyl-sn-glycero-3-phosphoethanolamine (n-C18:0) transporter via facilitated diffusion (periplasm) | 2-Acyl-sn-glycero-3-phosphoethanolamine (n-C18:0) [periplasm] => 2-Acyl-sn-glycero-3-phosphoethanolamine (n-C18:0) [cytosol] | several | - | ECNA114_2895 | -
2-Acyl-sn-glycero-3-phosphoethanolamine (n-C18:1) transporter via facilitated diffusion (periplasm) | 2-Acyl-sn-glycero-3-phosphoethanolamine (n-C18:1) [periplasm] => 2-Acyl-sn-glycero-3-phosphoethanolamine (n-C18:1) [cytosol] | several | - | ECNA114_2895 | -
2-Acyl-sn-glycero-3-phosphoglycerol (n-C12:0) transporter via facilitated diffusion (periplasm) | 2-Acyl-sn-glycero-3-phosphoglycerol (n-C12:0) [periplasm] => 2-Acyl-sn-glycero-3-phosphoglycerol (n-C12:0) [cytosol] | several | - | ECNA114_2895 | -
2-Acyl-sn-glycero-3-phosphoglycerol (n-C14:0) transporter via facilitated diffusion (periplasm) | 2-Acyl-sn-glycero-3-phosphoglycerol (n-C14:0) [periplasm] => 2-Acyl-sn-glycero-3-phosphoglycerol (n-C14:0) [cytosol] | several | - | ECNA114_2895 | -
2-Acyl-sn-glycero-3-phosphoglycerol (n-C14:1) transporter via facilitated diffusion (periplasm) | 2-Acyl-sn-glycero-3-phosphoglycerol (n-C14:1) [periplasm] => 2-Acyl-sn-glycero-3-phosphoglycerol (n-C14:1) [cytosol] | several | - | ECNA114_2895 | -
2-Acyl-sn-glycero-3-phosphoglycerol (n-C16:0) transporter via facilitated diffusion (periplasm) | 2-Acyl-sn-glycero-3-phosphoglycerol (n-C16:0) [periplasm] => 2-Acyl-sn-glycero-3-phosphoglycerol (n-C16:0) [cytosol] | several | - | ECNA114_2895 | -
2-Acyl-sn-glycero-3-phosphoglycerol (n-C16:1) transporter via facilitated diffusion (periplasm) | 2-Acyl-sn-glycero-3-phosphoglycerol (n-C16:1) [periplasm] => 2-Acyl-sn-glycero-3-phosphoglycerol (n-C16:1) [cytosol] | several | - | ECNA114_2895 | -
2-Acyl-sn-glycero-3-phosphoglycerol (n-C18:0) transporter via facilitated diffusion (periplasm) | 2-Acyl-sn-glycero-3-phosphoglycerol (n-C18:0) [periplasm] => 2-Acyl-sn-glycero-3-phosphoglycerol (n-C18:0) [cytosol] | several | - | ECNA114_2895 | -
2-Acyl-sn-glycero-3-phosphoglycerol (n-C18:1) transporter via facilitated diffusion (periplasm) | 2-Acyl-sn-glycero-3-phosphoglycerol (n-C18:1) [periplasm] => 2-Acyl-sn-glycero-3-phosphoglycerol (n-C18:1) [cytosol] | several | - | ECNA114_2895 | -
3-hydroxypropionate transport via proton symport (periplasm) | H+ [cytosol] + 3-Hydroxypropanoate [cytosol] => 3-Hydroxypropanoate [periplasm] + H+ [periplasm] | several | - | - | -
5-Methylthio-D-ribose transport via proton symport (periplasm) | 5-Methylthio-D-ribose [cytosol] + H+ [cytosol] => H+ [periplasm] + 5-Methylthio-D-ribose [periplasm] | several | - | - | -
acetoacetate transport via proton symport  (periplasm) | H+ [periplasm] + Acetoacetate [periplasm] <=> H+ [cytosol] + Acetoacetate [cytosol] | several | - | ECNA114_2316 | -
acetaldehyde reversible transport (periplasm) | Acetaldehyde [periplasm] <=> Acetaldehyde [cytosol] | several | - | none (spontaneous) | -
N-Acetyl-D-glucosamine transport via PEP:Pyr PTS  (periplasm) | N-Acetyl-D-glucosamine [periplasm] + Phosphoenolpyruvate [cytosol] => N-Acetyl-D-glucosamine 6-phosphate [cytosol] + Pyruvate [cytosol] | several | - | (ECNA114_2494 and ECNA114_1158 and ECNA114_2492 and ECNA114_2493) or (ECNA114_0609 and ECNA114_2492 and ECNA114_2493) | -
pyruvate reversible transport via proton symport (periplasm) | Pyruvate [periplasm] + H+ [periplasm] <=> H+ [cytosol] + Pyruvate [cytosol] | several | - | - | -
N-acetyl-D-mannosamine transport via PTS  (periplasm) | N-Acetyl-D-mannosamine [periplasm] + Phosphoenolpyruvate [cytosol] => Pyruvate [cytosol] + N-Acetyl-D-mannosamine 6-phosphate [cytosol] | several | - | ECNA114_1862 and ECNA114_1863 and ECNA114_1864 and ECNA114_2492 and ECNA114_2493 | -
N-acetylmuramate transport via PEP:Pyr PTS (periplasm) | N-Acetylmuramate [periplasm] + Phosphoenolpyruvate [cytosol] => N-acetylmuramate 6-phosphate [cytosol] + Pyruvate [cytosol] | several | - | ECNA114_2494 and ECNA114_2504 and ECNA114_2492 and ECNA114_2493 | -
N-acetylneuraminate proton symport (periplasm) | N-Acetylneuraminate [periplasm] + H+ [periplasm] => N-Acetylneuraminate [cytosol] + H+ [cytosol] | several | - | ECNA114_3297 | -
O-Acetyl-L-serine export via facilitated transport | O-Acetyl-L-serine [cytosol] => O-Acetyl-L-serine [periplasm] | several | - | ECNA114_2651 or ECNA114_1616 | -
acetate reversible transport via proton symport (periplasm) | H+ [periplasm] + Acetate [periplasm] <=> H+ [cytosol] + Acetate [cytosol] | several | - | - | -
Na+/Acetate symport (periplasm) | Sodium [periplasm] + Acetate [periplasm] => Sodium [cytosol] + Acetate [cytosol] | several | - | ECNA114_4243 | -
adenine transport via proton symport (reversible) (periplasm) | H+ [periplasm] + Adenine [periplasm] <=> H+ [cytosol] + Adenine [cytosol] | several | - | ECNA114_3798 or ECNA114_3818 | -
adenosine transport in via proton symport (periplasm) | H+ [periplasm] + Adenosine [periplasm] => H+ [cytosol] + Adenosine [cytosol] | several | - | ECNA114_3016 or ECNA114_2474 | -
adenosine transport in via proton symport, reversible (periplasm) | Adenosine [periplasm] + H+ [periplasm] <=> Adenosine [cytosol] + H+ [cytosol] | several | - | ECNA114_2482 | -
Adenosylcobalamin transport via ABC system (periplasm) | ATP [cytosol] + H2O [cytosol] + Adenosylcobalamin [periplasm] => Phosphate [cytosol] + H+ [cytosol] + ADP [cytosol] + Adenosylcobalamin [cytosol] | several | - | ECNA114_1759 and ECNA114_1757 and ECNA114_0149 | -
2-oxoglutarate reversible transport via symport (periplasm) | 2-Oxoglutarate [periplasm] + H+ [periplasm] <=> H+ [cytosol] + 2-Oxoglutarate [cytosol] | several | - | ECNA114_2660 | -
D-alanyl-D-alanine (DalaDala) transport via ABC system (periplasm) | ATP [cytosol] + H2O [cytosol] + D-Alanyl-D-alanine [periplasm] => Phosphate [cytosol] + H+ [cytosol] + D-Alanyl-D-alanine [cytosol] + ADP [cytosol] | several | - | ECNA114_3695 and ECNA114_3694 and ECNA114_3693 and ECNA114_3692 and ECNA114_3691 | -
L-alanine transport via ABC system (periplasm) | ATP [cytosol] + H2O [cytosol] + L-Alanine [periplasm] => Phosphate [cytosol] + H+ [cytosol] + L-Alanine [cytosol] + ADP [cytosol] | several | - | ECNA114_3560 and ECNA114_3561 and ECNA114_3563 and ECNA114_3569 and ECNA114_3562 | -
L-alanine reversible transport via proton symport (periplasm) | H+ [periplasm] + L-Alanine [periplasm] <=> H+ [cytosol] + L-Alanine [cytosol] | several | - | - | -
L-alanine transport in via proton symport (periplasm) | H+ [periplasm] + L-Alanine [periplasm] => H+ [cytosol] + L-Alanine [cytosol] | several | - | ECNA114_4431 | -
L-alanine transport in via sodium symport (periplasm) | L-Alanine [periplasm] + Sodium [periplasm] => L-Alanine [cytosol] + Sodium [cytosol] | several | - | ECNA114_4651 | -
allantoin transport in via proton symport (periplasm) | Allantoin [periplasm] + H+ [periplasm] <=> Allantoin [cytosol] + H+ [cytosol] | several | - | ECNA114_0488 | -
D-allose transport via ABC system (periplasm) | ATP [cytosol] + D-Allose [periplasm] + H2O [cytosol] => ADP [cytosol] + Phosphate [cytosol] + H+ [cytosol] + D-Allose [cytosol] | several | - | ECNA114_4270 and ECNA114_4271 and ECNA114_4269 | -
aerobactin transport via ABC system (periplasm) | ATP [cytosol] + H2O [cytosol] + Aerobactin [periplasm] => Aerobactin [cytosol] + Phosphate [cytosol] + H+ [cytosol] + ADP [cytosol] | several | - | ECNA114_0144 and ECNA114_0142 and ECNA114_0143 | -
arbutin transport via PEP:Pyr PTS (periplasm) | Arbutin [periplasm] + Phosphoenolpyruvate [cytosol] => Arbutin 6-phosphate [cytosol] + Pyruvate [cytosol] | several | - | ECNA114_3871 and ECNA114_2492 and ECNA114_2493 | -
L-ascorbate transport via PEP:Pyr PTS (periplasm) | L-Ascorbate [periplasm] + Phosphoenolpyruvate [cytosol] => Pyruvate [cytosol] + L-ascorbate-6-phosphate [cytosol] | several | - | ECNA114_2492 and ECNA114_2493 and ECNA114_4411 and ECNA114_4410 and ECNA114_4409 | -
L-asparagine transport via ABC system (periplasm) | ATP [cytosol] + H2O [cytosol] + L-Asparagine [periplasm] => ADP [cytosol] + Phosphate [cytosol] + H+ [cytosol] + L-Asparagine [cytosol] | several | - | - | -
L-asparagine reversible transport via proton symport (periplasm) | H+ [periplasm] + L-Asparagine [periplasm] <=> H+ [cytosol] + L-Asparagine [cytosol] | several | - | ECNA114_1589 | -
L-aspartate transport via ABC system (periplasm) | ATP [cytosol] + H2O [cytosol] + L-Aspartate [periplasm] => ADP [cytosol] + Phosphate [cytosol] + H+ [cytosol] + L-Aspartate [cytosol] | several | 3.6.3.21 | ECNA114_0594 and ECNA114_0593 and ECNA114_0592 and ECNA114_0591 | -
L-aspartate transport in via proton symport (periplasm) reversible | H+ [periplasm] + L-Aspartate [periplasm] <=> H+ [cytosol] + L-Aspartate [cytosol] | several | - | - | -
succinate:aspartate antiporter (periplasm) | Succinate [cytosol] + L-Aspartate [periplasm] <=> Succinate [periplasm] + L-Aspartate [cytosol] | several | - | ECNA114_4356 or ECNA114_4304 or ECNA114_0563 | - Closed in the default model.
succinate transport via proton symport (2 H) (periplasm) | Succinate [periplasm] + 2 H+ [periplasm] => Succinate [cytosol] + 2 H+ [cytosol] | several | - | ECNA114_3676 | -
Citrate transport via succinate antiport (periplasm) | Succinate [cytosol] + Citrate [periplasm] => Citrate [cytosol] + Succinate [periplasm] | several | - | ECNA114_0554 | -
citrate transport out via proton antiport (periplasm) | H+ [periplasm] + Citrate [cytosol] => Citrate [periplasm] + H+ [cytosol] | several | - | - | -
Succintate transport via proton symport (3 H) (periplasm) | 3 H+ [periplasm] + Succinate [periplasm] => 3 H+ [cytosol] + Succinate [cytosol] | several | - | ECNA114_4304 or ECNA114_4356 | -
succinate transport out via proton antiport (periplasm) | H+ [periplasm] + Succinate [cytosol] => H+ [cytosol] + Succinate [periplasm] | several | - | - | -
succinate:fumarate antiporter (periplasm) | Fumarate [periplasm] + Succinate [cytosol] <=> Fumarate [cytosol] + Succinate [periplasm] | several | - | ECNA114_4304 or ECNA114_0563 or ECNA114_4356 | - Closed in the default model.
succinate:malate antiporter (periplasm) | Succinate [cytosol] + L-Malate [periplasm] <=> Succinate [periplasm] + L-Malate [cytosol] | several | - | ECNA114_4356 or ECNA114_4304 or ECNA114_0563 | - Closed in the default model.
L-malate transport out via proton antiport (periplasm) | H+ [periplasm] + L-Malate [cytosol] => H+ [cytosol] + L-Malate [periplasm] | several | - | - | -
Malate transport via proton symport (2 H) (periplasm) | 2 H+ [periplasm] + L-Malate [periplasm] => 2 H+ [cytosol] + L-Malate [cytosol] | several | - | ECNA114_3676 | -
Malate transport via proton symport (3 H) (periplasm) | 3 H+ [periplasm] + L-Malate [periplasm] => 3 H+ [cytosol] + L-Malate [cytosol] | several | - | ECNA114_4304 or ECNA114_4356 | -
succinate:D-tartrate antiporter (periplasm) | D-tartrate [periplasm] + Succinate [cytosol] <=> Succinate [periplasm] + D-tartrate [cytosol] | several | - | ECNA114_4304 | - Closed in the default model.
Tartrate/succinate antiporter (periplasm) | L-tartrate [periplasm] + Succinate [cytosol] <=> Succinate [periplasm] + L-tartrate [cytosol] | several | - | ECNA114_3155 | -
Aspartate transport via proton symport (2 H) (periplasm) | 2 H+ [periplasm] + L-Aspartate [periplasm] => 2 H+ [cytosol] + L-Aspartate [cytosol] | several | - | ECNA114_3676 | -
L-asparate transport via proton symport (3 H) (periplasm) | 3 H+ [periplasm] + L-Aspartate [periplasm] => 3 H+ [cytosol] + L-Aspartate [cytosol] | several | - | ECNA114_4356 or ECNA114_4304 | -
L-aspartate transport in via proton symport (periplasm) | H+ [periplasm] + L-Aspartate [periplasm] => L-Aspartate [cytosol] + H+ [cytosol] | several | - | ECNA114_4253 | -
beta-alanine transport in via proton symport (periplasm) | beta-Alanine [periplasm] + H+ [periplasm] => H+ [cytosol] + beta-Alanine [cytosol] | several | - | ECNA114_4431 | -
Biotin transport via proton symport (periplasm) | Biotin [periplasm] + H+ [periplasm] => Biotin [cytosol] + H+ [cytosol] | several | - | - | -
butanesulfonate transport via ABC system (periplasm) | ATP [cytosol] + butanesulfonate [periplasm] + H2O [cytosol] => butanesulfonate [cytosol] + Phosphate [cytosol] + H+ [cytosol] + ADP [cytosol] | several | - | (ECNA114_1022 and ECNA114_1019 and ECNA114_1020) or (ECNA114_0342 and ECNA114_0343 and ECNA114_0344) | -
Butyrate transport via proton symport, reversible (periplasm) | H+ [periplasm] + Butyrate (n-C4:0) [periplasm] <=> H+ [cytosol] + Butyrate (n-C4:0) [cytosol] | several | - | ECNA114_2316 | -
Cobinamide transport via ABC system (uptake, periplasm) | ATP [cytosol] + H2O [cytosol] + Cobinamide [periplasm] => Phosphate [cytosol] + H+ [cytosol] + Cobinamide [cytosol] + ADP [cytosol] | several | 3.6.3.33 | ECNA114_1759 and ECNA114_1757 and ECNA114_0149 | -
Cob(1)alamin transport via ABC system (periplasm) | ATP [cytosol] + H2O [cytosol] + Cob(I)alamin [periplasm] => Cob(I)alamin [cytosol] + ADP [cytosol] + Phosphate [cytosol] + H+ [cytosol] | several | 3.6.3.33 | ECNA114_1759 and ECNA114_1757 and ECNA114_0149 | -
L-Cysteinylglycine (Cys-Gly) transport via ABC system (periplasm) | ATP [cytosol] + H2O [cytosol] + Cys-Gly [periplasm] => ADP [cytosol] + Phosphate [cytosol] + H+ [cytosol] + Cys-Gly [cytosol] | several | - | ECNA114_3695 and ECNA114_3694 and ECNA114_3693 and ECNA114_3692 and ECNA114_3691 | -
choline transport via ABC system (periplasm) | ATP [cytosol] + Choline [periplasm] + H2O [cytosol] => ADP [cytosol] + Phosphate [cytosol] + H+ [cytosol] + Choline [cytosol] | several | - | ECNA114_2217 and ECNA114_2218 and ECNA114_2219 and ECNA114_2220 | -
choline transport via proton symport (periplasm) | Choline [periplasm] + H+ [periplasm] => H+ [cytosol] + Choline [cytosol] | several | - | ECNA114_0305 | -
chitobiose transport via PEP:Pyr PTS (periplasm) | N,N'-diacetylchitobiose [periplasm] + Phosphoenolpyruvate [cytosol] => diacetylchitobiose-6-phosphate [cytosol] + Pyruvate [cytosol] | several | - | ECNA114_2493 | -
CO2 transporter via diffusion (periplasm) | CO2 [periplasm] <=> CO2 [cytosol] | several | - | none (spontaneous) | -
coprogen transport via ABC system (periplasm) | ATP [cytosol] + H2O [cytosol] + coprogen [periplasm] => coprogen [cytosol] + Phosphate [cytosol] + H+ [cytosol] + ADP [cytosol] | several | - | ECNA114_0144 and ECNA114_0142 and ECNA114_0143 | -
L-carnitine transport via ABC system (periplasm) | ATP [cytosol] + H2O [cytosol] + L-Carnitine [periplasm] => L-Carnitine [cytosol] + Phosphate [cytosol] + H+ [cytosol] + ADP [cytosol] | several | - | ECNA114_2709 and ECNA114_2710 and ECNA114_2711 | -
L-carnitine outward transport (H+ antiport) | H+ [periplasm] + L-Carnitine [periplasm] <=> L-Carnitine [cytosol] + H+ [cytosol] | several | - | ECNA114_4293 | -
Carnitine/butyrobetaine antiporter (periplasm) | gamma-butyrobetaine [cytosol] + L-Carnitine [periplasm] => L-Carnitine [cytosol] + gamma-butyrobetaine [periplasm] | several | - | ECNA114_0027 | -
cytosine transport in via proton symport (periplasm) | H+ [periplasm] + Cytosine [periplasm] => Cytosine [cytosol] + H+ [cytosol] | several | - | ECNA114_0323 | -
crotonobetaine transport via ABC system (periplasm) | ATP [cytosol] + H2O [cytosol] + crotonobetaine [periplasm] => Phosphate [cytosol] + H+ [cytosol] + ADP [cytosol] + crotonobetaine [cytosol] | several | - | ECNA114_2709 and ECNA114_2710 and ECNA114_2711 | -
cronobetaine outward transport (H+ antiport) | H+ [periplasm] + crotonobetaine [periplasm] <=> H+ [cytosol] + crotonobetaine [cytosol] | several | - | ECNA114_4293 | -
D-cysteine uptake via ABC system (periplasm) | ATP [cytosol] + H2O [cytosol] + D-Cysteine [periplasm] => ADP [cytosol] + Phosphate [cytosol] + H+ [cytosol] + D-Cysteine [cytosol] | several | - | - | -
cytidine transport in via proton symport (periplasm) | Cytidine [periplasm] + H+ [periplasm] => H+ [cytosol] + Cytidine [cytosol] | several | - | ECNA114_2474 or ECNA114_3016 | -
cytidine transport in via proton symport, reversible (periplasm) | Cytidine [periplasm] + H+ [periplasm] <=> H+ [cytosol] + Cytidine [cytosol] | several | - | ECNA114_2482 | -
D-lactate transport via proton symport (periplasm) | H+ [periplasm] + D-Lactate [periplasm] <=> D-Lactate [cytosol] + H+ [cytosol] | several | - | ECNA114_3050 | -
deoxyadenosine transport in via proton symport (periplasm) | Deoxyadenosine [periplasm] + H+ [periplasm] => H+ [cytosol] + Deoxyadenosine [cytosol] | several | - | ECNA114_3016 or ECNA114_2474 | -
D-alanine transport in via proton symport (periplasm) | D-Alanine [periplasm] + H+ [periplasm] => H+ [cytosol] + D-Alanine [cytosol] | several | - | ECNA114_4431 | -
M-diaminopimelic acid ABC transport (periplasm) | ATP [cytosol] + H2O [cytosol] + meso-2,6-Diaminoheptanedioate [periplasm] => meso-2,6-Diaminoheptanedioate [cytosol] + Phosphate [cytosol] + H+ [cytosol] + ADP [cytosol] | several | - | - | -
deoxycytidine transport in via proton symport (periplasm) | Deoxycytidine [periplasm] + H+ [periplasm] => Deoxycytidine [cytosol] + H+ [cytosol] | several | - | ECNA114_2474 or ECNA114_3016 | -
2-dehydro-3-deoxy-D-gluconate transport via proton symport, reversible (periplasm) | H+ [periplasm] + 2-Dehydro-3-deoxy-D-gluconate [periplasm] <=> 2-Dehydro-3-deoxy-D-gluconate [cytosol] + H+ [cytosol] | several | - | ECNA114_4009 | -
deoxyguanosine transport in via proton symport (periplasm) | Deoxyguanosine [periplasm] + H+ [periplasm] => Deoxyguanosine [cytosol] + H+ [cytosol] | several | - | ECNA114_3016 | -
Dihydroxyacetone transport via facilitated diffusion (periplasm) | Dihydroxyacetone [periplasm] <=> Dihydroxyacetone [cytosol] | several | - | - | -
deoxyinosine transport in via proton symport (periplasm) | H+ [periplasm] + Deoxyinosine [periplasm] => Deoxyinosine [cytosol] + H+ [cytosol] | several | - | ECNA114_3016 | -
Dimethyl sulfoxide transport via diffusion (periplasm) | Dimethyl sulfoxide [periplasm] <=> Dimethyl sulfoxide [cytosol] | several | - | none (spontaneous) | -
D-serine transport in via proton symport (periplasm) | H+ [periplasm] + D-Serine [periplasm] => D-Serine [cytosol] + H+ [cytosol] | several | - | ECNA114_4431 | -
deoxyuridine transport in via proton symport (periplasm) | H+ [periplasm] + Deoxyuridine [periplasm] => H+ [cytosol] + Deoxyuridine [cytosol] | several | - | ECNA114_3016 or ECNA114_2474 | -
ethanolamine transport in via proton symport | H+ [periplasm] + Ethanolamine [periplasm] => Ethanolamine [cytosol] + H+ [cytosol] | several | - | - | -
ethanesulfonate transport via ABC system (periplasm) | ATP [cytosol] + ethanesulfonate [periplasm] + H2O [cytosol] => Phosphate [cytosol] + H+ [cytosol] + ethanesulfonate [cytosol] + ADP [cytosol] | several | - | ECNA114_1022 and ECNA114_1019 and ECNA114_1020 | -
ethanol reversible transport via diffusion (periplasm) | Ethanol [periplasm] <=> Ethanol [cytosol] | several | - | none (spontaneous) | -
Fructose-6-phosphate transport via phosphate antiport (periplasm) | D-Fructose 6-phosphate [periplasm] + 2 Phosphate [cytosol] => 2 Phosphate [periplasm] + D-Fructose 6-phosphate [cytosol] | several | - | ECNA114_3820 | -
formaldehyde transport via diffusion (periplasm) | Formaldehyde [periplasm] <=> Formaldehyde [cytosol] | several | - | none (spontaneous) | -
enterochelin transport (secretion) | H+ [periplasm] + Enterochelin [cytosol] => Enterochelin [periplasm] + H+ [cytosol] | several | - | ECNA114_0534 | -
D-fructuronate transport via proton symport, reversible (periplasm) | H+ [periplasm] + D-Fructuronate [periplasm] <=> H+ [cytosol] + D-Fructuronate [cytosol] | several | - | ECNA114_4566 | -
Fructose transport via PEP:Pyr PTS (f6p generating) (periplasm) | D-Fructose [periplasm] + Phosphoenolpyruvate [cytosol] => Pyruvate [cytosol] + D-Fructose 6-phosphate [cytosol] | several | - | ECNA114_1862 and ECNA114_1863 and ECNA114_1864 and ECNA114_2492 and ECNA114_2493 | -
D-fructose transport via PEP:Pyr PTS (periplasm) | D-Fructose [periplasm] + Phosphoenolpyruvate [cytosol] => Pyruvate [cytosol] + D-Fructose 1-phosphate [cytosol] | several | - | ECNA114_2258 and ECNA114_2260 and ECNA114_2492 and ECNA114_2493 | -
L-fucose transport via proton symport (periplasm) | H+ [periplasm] + L-Fucose [periplasm] <=> L-Fucose [cytosol] + H+ [cytosol] | several | - | ECNA114_2841 | -
Fumarate transport via proton symport (2 H) (periplasm) | 2 H+ [periplasm] + Fumarate [periplasm] => 2 H+ [cytosol] + Fumarate [cytosol] | several | - | ECNA114_3676 | -
Fumarate transport via proton symport (3 H) (periplasm) | 3 H+ [periplasm] + Fumarate [periplasm] => 3 H+ [cytosol] + Fumarate [cytosol] | several | - | ECNA114_4356 or ECNA114_4304 or ECNA114_0563 | -
sn-glycerol-3-phosphocholine transport via ABC system (periplasm) | ATP [cytosol] + H2O [cytosol] + sn-Glycero-3-phosphocholine [periplasm] => Phosphate [cytosol] + H+ [cytosol] + sn-Glycero-3-phosphocholine [cytosol] + ADP [cytosol] | several | - | ECNA114_3558 and ECNA114_3559 and ECNA114_3556 and ECNA114_3557 | -
sn-glycerol-3-phosphoethanolamine transport via ABC system (periplasm) | ATP [cytosol] + H2O [cytosol] + sn-Glycero-3-phosphoethanolamine [periplasm] => Phosphate [cytosol] + H+ [cytosol] + sn-Glycero-3-phosphoethanolamine [cytosol] + ADP [cytosol] | several | - | ECNA114_3558 and ECNA114_3559 and ECNA114_3556 and ECNA114_3557 | -
sn-glycerol-3-phosphoglycerol transport via ABC system (periplasm) | ATP [cytosol] + Glycerophosphoglycerol [periplasm] + H2O [cytosol] => Phosphate [cytosol] + H+ [cytosol] + Glycerophosphoglycerol [cytosol] + ADP [cytosol] | several | - | ECNA114_3558 and ECNA114_3559 and ECNA114_3556 and ECNA114_3557 | -
sn-glycerol-3-phosphoethanolamine transport via ABC system (periplasm) | ATP [cytosol] + H2O [cytosol] + sn-Glycero-3-phospho-1-inositol [periplasm] => Phosphate [cytosol] + H+ [cytosol] + sn-Glycero-3-phospho-1-inositol [cytosol] + ADP [cytosol] | several | - | ECNA114_3558 and ECNA114_3559 and ECNA114_3556 and ECNA114_3557 | -
sn-glycerol-3-phosphoserine transport via ABC system (periplasm) | ATP [cytosol] + H2O [cytosol] + Glycerophosphoserine [periplasm] => Phosphate [cytosol] + H+ [cytosol] + ADP [cytosol] + Glycerophosphoserine [cytosol] | several | - | ECNA114_3558 and ECNA114_3559 and ECNA114_3556 and ECNA114_3557 | -
Glucose-6-phosphate transport via phosphate antiport (periplasm) | 2 Phosphate [cytosol] + D-Glucose 6-phosphate [periplasm] => D-Glucose 6-phosphate [cytosol] + 2 Phosphate [periplasm] | several | - | ECNA114_3820 | -
L-galactonate transport via proton symport (periplasm) | H+ [periplasm] + L-Galactonate [periplasm] => H+ [cytosol] + L-Galactonate [cytosol] | several | - | ECNA114_4598 | -
D-galactonate transport via proton symport (periplasm) | D-Galactonate [periplasm] + H+ [periplasm] => D-Galactonate [cytosol] + H+ [cytosol] | several | - | ECNA114_3841 | -
D-galactarte transport via proton symport, reversible (periplasm) | D-Galactarate [periplasm] + H+ [periplasm] <=> D-Galactarate [cytosol] + H+ [cytosol] | several | - | ECNA114_2825 or ECNA114_3208 | -
Galactitol transport via PEP:Pyr PTS (periplasm) | Galactitol [periplasm] + Phosphoenolpyruvate [cytosol] => Pyruvate [cytosol] + Galactitol 1-phosphate [cytosol] | several | - | ECNA114_2185 and ECNA114_2184 and ECNA114_2183 and ECNA114_2492 and ECNA114_2493 | -
D-galacturonate transport via proton symport, reversible (periplasm) | H+ [periplasm] + D-Galacturonate [periplasm] <=> H+ [cytosol] + D-Galacturonate [cytosol] | several | - | ECNA114_3186 | -
D-galactose transport via ABC system (periplasm) | ATP [cytosol] + D-Galactose [periplasm] + H2O [cytosol] => Phosphate [cytosol] + H+ [cytosol] + D-Galactose [cytosol] + ADP [cytosol] | several | 3.6.3.17 | (ECNA114_2240 and ECNA114_2241 and ECNA114_2239) or (ECNA114_4452 and ECNA114_4449 and ECNA114_4450 and ECNA114_4451) | -
D-galactose transport in via proton symport (periplasm) | D-Galactose [periplasm] + H+ [periplasm] => H+ [cytosol] + D-Galactose [cytosol] | several | - | ECNA114_2991 | -
D-Glucosamine 6-phosphate transport via phosphate antiport (periplasm) | 2 Phosphate [cytosol] + D-Glucosamine 6-phosphate [periplasm] => D-Glucosamine 6-phosphate [cytosol] + 2 Phosphate [periplasm] | several | - | ECNA114_3820 | -
D-glucosamine transport via PEP:Pyr PTS (periplasm) | Phosphoenolpyruvate [cytosol] + D-Glucosamine [periplasm] => Pyruvate [cytosol] + D-Glucosamine 6-phosphate [cytosol] | several | - | ECNA114_1862 and ECNA114_1863 and ECNA114_1864 and ECNA114_2492 and ECNA114_2493 | -
D-gluconate transport via proton symport, reversible (periplasm) | D-Gluconate [periplasm] + H+ [periplasm] <=> H+ [cytosol] + D-Gluconate [cytosol] | several | - | ECNA114_4566 or ECNA114_3547 or ECNA114_3523 | -
D-glucarate transport via proton symport, reversible (periplasm) | H+ [periplasm] + D-Glucarate [periplasm] <=> H+ [cytosol] + D-Glucarate [cytosol] | several | - | ECNA114_3208 or ECNA114_2825 | -
D-glucuronate transport via proton symport, reversible (periplasm) | D-Glucuronate [periplasm] + H+ [periplasm] <=> D-Glucuronate [cytosol] + H+ [cytosol] | several | - | ECNA114_4009 or ECNA114_3186 | -
D-glucose transport via ABC system (periplasm) | ATP [cytosol] + H2O [cytosol] + D-Glucose [periplasm] => Phosphate [cytosol] + H+ [cytosol] + D-Glucose [cytosol] + ADP [cytosol] | several | 3.6.3.17 | ECNA114_2240 and ECNA114_2241 and ECNA114_2239 | -
D-glucose transport via PEP:Pyr PTS (periplasm) | D-Glucose [periplasm] + Phosphoenolpyruvate [cytosol] => D-Glucose 6-phosphate [cytosol] + Pyruvate [cytosol] | several | - | (ECNA114_2494 and ECNA114_1668 and ECNA114_2492 and ECNA114_2493) or (ECNA114_2494 and ECNA114_1158 and ECNA114_2492 and ECNA114_2493) or (ECNA114_1862 and ECNA114_1863 and ECNA114_1864 and ECNA114_2492 and ECNA114_2493) | -
D-glucose transport in via proton symport (periplasm) | H+ [periplasm] + D-Glucose [periplasm] => H+ [cytosol] + D-Glucose [cytosol] | several | - | ECNA114_2991 | -
L-glutamine transport via ABC system (periplasm) | ATP [cytosol] + L-Glutamine [periplasm] + H2O [cytosol] => Phosphate [cytosol] + H+ [cytosol] + ADP [cytosol] + L-Glutamine [cytosol] | several | 3.6.3.21 | ECNA114_4680 and ECNA114_0743 and ECNA114_0742 | -
L-glutamate transport via ABC system (periplasm) | L-Glutamate [periplasm] + ATP [cytosol] + H2O [cytosol] => L-Glutamate [cytosol] + Phosphate [cytosol] + H+ [cytosol] + ADP [cytosol] | several | 3.6.3.21 | ECNA114_0594 and ECNA114_0593 and ECNA114_0592 and ECNA114_0591 | -
4-aminobutyrate/glutamate antiport (periplasm) | L-Glutamate [periplasm] + 4-Aminobutanoate [cytosol] <=> L-Glutamate [cytosol] + 4-Aminobutanoate [periplasm] | several | - | ECNA114_3663 | -
4-aminobutyrate transport in via proton symport (periplasm) | 4-Aminobutanoate [periplasm] + H+ [periplasm] => H+ [cytosol] + 4-Aminobutanoate [cytosol] | several | - | ECNA114_2694 | -
L-glutamate transport via proton symport, reversible (periplasm) | L-Glutamate [periplasm] + H+ [periplasm] <=> H+ [cytosol] + L-Glutamate [cytosol] | several | - | ECNA114_4253 | -
Na+/glutamate symport (periplasm) | L-Glutamate [periplasm] + Sodium [periplasm] => Sodium [cytosol] + L-Glutamate [cytosol] | several | - | ECNA114_3797 | -
Glyceraldehyde facilitated diffusion (periplasm) | D-Glyceraldehyde [periplasm] <=> D-Glyceraldehyde [cytosol] | several | - | ECNA114_4066 | -
Glycine betaine transport via ABC system (periplasm) | ATP [cytosol] + H2O [cytosol] + Glycine betaine [periplasm] => Glycine betaine [cytosol] + Phosphate [cytosol] + H+ [cytosol] + ADP [cytosol] | several | - | ECNA114_2217 and ECNA114_2218 and ECNA114_2219 and ECNA114_2220 | -
Glycine betaine transport via proton symport (periplasm) | H+ [periplasm] + Glycine betaine [periplasm] => H+ [cytosol] + Glycine betaine [cytosol] | several | - | ECNA114_4293 | -
sn-Glycerol 2-phosphate transport via ABC system (periplasm) | ATP [cytosol] + H2O [cytosol] + Glycerol 2-phosphate [periplasm] => Glycerol 2-phosphate [cytosol] + ADP [cytosol] + Phosphate [cytosol] + H+ [cytosol] | several | - | ECNA114_3558 and ECNA114_3559 and ECNA114_3556 and ECNA114_3557 | -
sn-Glycerol 3-phosphate transport via ABC system (periplasm) | ATP [cytosol] + H2O [cytosol] + Glycerol 3-phosphate [periplasm] => Phosphate [cytosol] + H+ [cytosol] + ADP [cytosol] + Glycerol 3-phosphate [cytosol] | several | 3.6.3.20 | ECNA114_3558 and ECNA114_3559 and ECNA114_3556 and ECNA114_3557 | -
Glycerol-3-phosphate : phosphate antiporter (periplasm) | Phosphate [cytosol] + Glycerol 3-phosphate [periplasm] => Phosphate [periplasm] + Glycerol 3-phosphate [cytosol] | several | - | ECNA114_2332 | -
D-glycerate transport via proton symport, reversible (periplasm) | (R)-Glycerate [periplasm] + H+ [periplasm] <=> (R)-Glycerate [cytosol] + H+ [cytosol] | several | - | ECNA114_2825 or ECNA114_3208 | -
glycolate transport via proton symport, reversible (periplasm) | H+ [periplasm] + Glycolate [periplasm] <=> Glycolate [cytosol] + H+ [cytosol] | several | - | ECNA114_3050 | -
glycolate transport via sodium symport (periplasm) | Glycolate [periplasm] + Sodium [periplasm] => Sodium [cytosol] + Glycolate [cytosol] | several | - | ECNA114_4243 | -
glycerol transport via channel (periplasm) | Glycerol [cytosol] <=> Glycerol [periplasm] | several | - | ECNA114_4066 (can also be spontaneous) | -
glycine transport in via proton symport (periplasm) | H+ [periplasm] + Glycine [periplasm] => Glycine [cytosol] + H+ [cytosol] | several | - | ECNA114_4431 | -
glycine reversible transport via proton symport (periplasm) | Glycine [periplasm] + H+ [periplasm] <=> H+ [cytosol] + Glycine [cytosol] | several | - | - | -
glycine transport in via sodium symport (periplasm) | Glycine [periplasm] + Sodium [periplasm] => Glycine [cytosol] + Sodium [cytosol] | several | - | ECNA114_4651 | -
guanosine transport in via proton symport (periplasm) | Guanosine [periplasm] + H+ [periplasm] => H+ [cytosol] + Guanosine [cytosol] | several | - | ECNA114_3016 | -
guanine transport in via proton symport (periplasm) | H+ [periplasm] + Guanine [periplasm] => H+ [cytosol] + Guanine [cytosol] | several | - | ECNA114_3798 | -
Guanine transport via diffusion (periplasm) | Guanine [periplasm] <=> Guanine [cytosol] | several | - | - | -
H2O transport via diffusion (periplasm) | H2O [periplasm] <=> H2O [cytosol] | several | - | ECNA114_0817 (can also be spontaneous) | -
h2s transport (periplasm) | Hydrogen sulfide [cytosol] => Hydrogen sulfide [periplasm] | several | - | none (spontaneous) | -
hydrogen transport diffusion (periplasm) | H2 [periplasm] <=> H2 [cytosol] | several | - | none (spontaneous) | -
3-hydroxycinnamic acid transport via proton symport, reversible (periplasm) | H+ [periplasm] + 3-hydroxycinnamic acid [periplasm] <=> 3-hydroxycinnamic acid [cytosol] + H+ [cytosol] | several | - | ECNA114_0336 | -

Subsystem: Transport, Inner Membrane